One subsystem of mko_bigg_model (xinlia/BuildGEM), a genome-scale metabolic model of Methylomonas koyamae: 3 reactions.
The model file names no subsystems; reactions are grouped by the subsystem or pathway that their identifiers have in BiGG, VMH, KEGG or MetaCyc, so a group may be only a fragment of its pathway.

- Cellobiose + H2O => 2 D-Glucose in the cytosol. Beta-glucosidase (EC 3.2.1.21, 3.2.1.74), no gene assigned.
- Beta-D-fructose + ATP C10H12N5O13P3 => ADP C10H12N5O10P2 + Beta-D-Fructose 6-phosphate + H+ in the cytosol. ATP:D-fructose 6-phosphotransferase (EC 2.7.1.1, 2.7.1.4), no gene assigned.
- UDP-D-glucuronate => UDPgalacturonate in the cytosol. UDP-glucuronate 4-epimerase (EC 5.1.3.6), no gene assigned.

Subsystem: Starch and sucrose metabolism